One subsystem of Lactobacillus salivarius strain KLF003 (Tjmoutinho/Lactobacillus), a genome-scale metabolic model of Ligilactobacillus salivarius: 3 reactions and 3 genes.
The model file names no subsystems; reactions are grouped by the subsystem or pathway that their identifiers have in BiGG, VMH, KEGG or MetaCyc, so a group may be only a fragment of its pathway.

- NAD + (S)-3-Hydroxybutyryl-CoA <=> NADH + H+ + Acetoacetyl-CoA in the cytosol. (S)-3-Hydroxybutanoyl-CoA:NAD+ oxidoreductase (EC 1.1.1.211, 1.1.1.35), encoded by 1624__SBML_DOTXSBML_DOT__peg_._2035 or 1624__SBML_DOTXSBML_DOT__peg_._2035.
- NAD + 1-Alcohol <=> NADH + H+ + RCHO in the cytosol. primary_alcohol:NAD+ oxidoreductase (EC 1.1.1.1, 1.1.1.71), encoded by 1624__SBML_DOTXSBML_DOT__peg_._1065 or 1624__SBML_DOTXSBML_DOT__peg_._967.
- 2 Acetyl-CoA => CoA + Acetoacetyl-CoA in the cytosol. Acetyl-CoA:acetyl-CoA C-acetyltransferase (EC 2.3.1.9), no gene assigned.

Subsystem: Fatty Acid Degradation